Path2Models BMID000000140337: Starch and sucrose metabolism
Organism: Paracoccus denitrificans (strain Pd 1222)
15 reactions and 16 genes.
The model assigns no subsystems; reactions are grouped by the KEGG pathway of their KEGG reaction, so a group may be only a fragment of its pathway. Arrows are two-way because the pipeline did not curate directions.

1. alpha-D-Glucose 6-phosphate ketol-isomerase, EC 5.3.1.9
   beta-D-fructofuranose 6-phosphate(2-) <-> alpha-D-glucose 6-phosphate(2-)  (intracellular)
   Genes: Pden_1950 or MetaCyc_GCVQ_1980_MONOMER
   KEGG R02740

2. alpha-D-Glucose 1-phosphate 1,6-phosphomutase, EC 5.4.2.10, 5.4.2.2, 5.4.2.5, 5.4.2.6, 5.4.2.8
   alpha-D-glucose 6-phosphate(2-) <-> alpha-D-glucose 1-phosphate(2-)  (intracellular)
   Genes: Pden_4423 or MetaCyc_GCVQ_4867_MONOMER or MetaCyc_GCVQ_4466_MONOMER
   KEGG R00959

3. UTP:alpha-D-glucose-1-phosphate uridylyltransferase, EC 2.7.7.9
   H(+) + diphosphate(3-) + UDP-D-glucose(2-) <-> H(+) + UTP (3-) + alpha-D-glucose 1-phosphate(2-)  (intracellular)
   Genes: Pden_2297
   KEGG R00289

4. UDP-glucose glucophosphohydrolase, EC 3.6.1.45, 3.6.1.8, 3.6.1.9
   H2O + UDP-D-glucose(2-) <-> 2 H(+) + UMP(2-) + alpha-D-glucose 1-phosphate(2-)  (intracellular)
   Genes: Pden_1418
   KEGG R00287

5. ATP:alpha-D-glucose-1-phosphate adenylyltransferase, EC 2.7.7.27
   H(+) + ATP + alpha-D-glucose 1-phosphate(2-) <-> diphosphate(3-) + ADP-D-glucose  (intracellular)
   Genes: Pden_4427 or MetaCyc_GCVQ_4470_MONOMER
   KEGG R00948

6. ADP-glucose:1,4-alpha-D-glucan 4-alpha-D-glucosyltransferase, EC 2.4.1.21
   linear maltodextrin + ADP <-> ADP-D-glucose + linear maltodextrin  (intracellular)
   Genes: Pden_4426
   KEGG R02421, R06049

7. 1,4-alpha-D-Glucan:1,4-alpha-D-glucan 6-alpha-D-(1,4-alpha-D-glucano)-transferase, EC 2.4.1.18
   linear maltodextrin <-> starch  (intracellular)
   Genes: Pden_4428
   KEGG R02110, R06186

8. 1,4-alpha-D-Glucan:orthophosphate alpha-D-glucosyltransferase, EC 2.4.1.1
   linear maltodextrin + alpha-D-glucose 1-phosphate(2-) <-> starch + phosphate  (intracellular)
   Genes: Pden_4429
   KEGG R02111, R06185

9. R09995
   alpha,alpha-trehalose <-> starch  (intracellular)
   Genes: Pden_4425
   KEGG R09995

10. 1,4-alpha-D-Glucan:1,4-alpha-D-glucan 4-alpha-D-glycosyltransferase, EC 2.4.1.25
   maltose <-> D-glucopyranose + linear maltodextrin  (intracellular)
   Genes: Pden_4424
   KEGG R05196, R06069

11. ATP:alpha-D-glucose 6-phosphotransferase, EC 2.7.1.1, 2.7.1.2
   H(+) + alpha-D-glucose 6-phosphate(2-) + ADP <-> ATP + alpha-D-glucose  (intracellular)
   Genes: Pden_2680
   KEGG R01786

12. maltose glucohydrolase, EC 3.2.1.20
   maltose + H2O <-> 2 alpha-D-glucose  (intracellular)
   Genes: Pden_4424
   KEGG R00028, R06084

13. alpha-D-Glucose 6-phosphate phosphohydrolase, EC 3.1.3.9
   H2O + alpha-D-glucose 6-phosphate(2-) <-> phosphate + alpha-D-glucose  (intracellular)
   Genes: Pden_2680
   KEGG R01788

14. ATP:D-fructose 6-phosphotransferase, EC 2.7.1.1, 2.7.1.4
   H(+) + ADP + beta-D-fructofuranose 6-phosphate(2-) <-> beta-D-fructofuranose + ATP  (intracellular)
   Genes: Pden_2946
   KEGG R00760, R00867

15. beta-D-Glucose 1-phosphate 1,6-phosphomutase, EC 5.4.2.6
   beta-D-glucose 1-phosphate(2-) <-> beta-D-glucose 6-phosphate(2-)  (intracellular)
   KEGG R02728